Lreu_TD1 (Lactobacillus_reuteri_MM41A_GEM): Fatty Acid Metabolism
Organism: Limosilactobacillus reuteri
3 reactions and 1 gene.
The model file names no subsystems; reactions are grouped by the subsystem or pathway that their identifiers have in BiGG, VMH, KEGG or MetaCyc, so a group may be only a fragment of its pathway.

1. fatty-acyl-ACP hydrolase (FA180ACPH), EC 3.1.2.14
   H2O + Octadecanoyl-ACP (n-C18:0ACP) <-> Acyl carrier protein + H+ + octadecanoate (n-C18:0)  (cytosol)
   Genes: N134_RS01730

2. fatty-acyl-ACP hydrolase (FA181ACPH), EC 3.1.2.14
   H2O + Cis Octadec 2 enoyl acyl carrier protein <-> Acyl carrier protein + H+ + octadecenoate (n-C18:1)  (cytosol)
   Genes: N134_RS01730

3. fatty-acyl-ACP hydrolase (FA182ACPH)
   H2O + Octadecynoyl-ACP (n-C18:2ACP) <-> Acyl carrier protein + H+ + octadecynoate (n-C18:2)  (cytosol)
   Genes: N134_RS01730